Nucleotide interconversion in Klebsiella pneumoniae subsp pneumoniae 1084
Subsystem of AGORA2 Klebsiella pneumoniae subsp pneumoniae 1084, a genome-scale metabolic model of Klebsiella pneumoniae subsp pneumoniae 1084, version 2.01. It holds 75 reactions and 72 genes.
Reactions are grouped by the subsystem they have in other AGORA2 strains.

1. 2,3-Cyclic UMP 3-nucleotidohydrolase (23PDE2), EC 3.1.4.16
   2,3-cyclic UMP(1-) + H2O => 3-UMP(2-) + H+  (cytoplasm)
   Genes: A79E_RS23585

2. 2,3-Cyclic CMP 3-nucleotidohydrolase (23PDE4), EC 3.1.4.16
   2,3-Cyclic CMP + H2O => 3-cmp + H+  (cytoplasm)
   Genes: A79E_RS23585

3. 2,3-Cyclic AMP 3-nucleotidohydrolase (23PDE7), EC 3.1.4.16
   2,3-Cyclic AMP + H2O => 3-AMP(2-) + H+  (cytoplasm)
   Genes: A79E_RS23585

4. 2,3-Cyclic GMP 3-nucleotidohydrolase (23PDE9), EC 3.1.4.16
   2,3-Cyclic GMP + H2O => 3-GMP + H+  (cytoplasm)
   Genes: A79E_RS23585

5. Adenylate Kinase (ADK1), EC 2.7.4.3
   AMP + ATP <=> 2 ADP  (cytoplasm)
   Genes: WP_004180132.1 or WP_002892184.1 or A79E_RS19660

6. Adenylate Cyclase (ADNCYC), EC 4.6.1.1
   ATP => 3,5-cyclic AMP(1-) + Diphosphate  (cytoplasm)
   Genes: A79E_RS03415 or WP_002883383.1 or A79E_RS25140 or A79E_RS03415 or WP_002883383.1 or A79E_RS25140

7. 3, 5-Cyclic-Nucleotide Phosphodiesterase (PDE1), EC 3.1.4.17, 3.1.4.53
   3,5-cyclic AMP(1-) + H2O => AMP + H+  (cytoplasm)
   Genes: A79E_RS23195 or A79E_RS03485

8. ADPribose Diphosphatase (ADPRDP), EC 3.6.1.13
   ADPribose + H2O => AMP + 2 H+ + alpha-D-Ribose 5-phosphate  (cytoplasm)
   Genes: A79E_RS03475 or WP_014906752.1

9. AMP nucleosidase (AMPN), EC 3.2.2.4
   AMP + H2O => Adenine + alpha-D-Ribose 5-phosphate  (cytoplasm)
   Genes: A79E_RS09045 or WP_004148975.1

10. adenine deaminase (ADD), EC 3.5.4.2
   Adenine + H2O + H+ => Hypoxanthine + Ammonium  (cytoplasm)
   Genes: A79E_RS07965 or WP_014907201.1

11. Purine-Nucleoside Phosphorylase (Adenosine) (PUNP1), EC 2.4.2.1
   Adenosine + phosphate <=> Adenine + alpha-D-Ribose 1-phosphate  (cytoplasm)
   Genes: A79E_RS22115 or WP_002887789.1

12. Purine-Nucleoside Phosphorylase (Xanthosine) (PUNP7), EC 2.4.2.-, 2.4.2.1
   phosphate + xanthosine <=> alpha-D-Ribose 1-phosphate + Xanthine  (cytoplasm)
   Genes: A79E_RS22115 or WP_002887789.1

13. Ap4A hydrolase (AP4AH), EC 3.6.1.41
   P(1),P(4)-bis(5-adenosyl) tetraphosphate(4-) + H2O => 2 ADP + 2 H+  (cytoplasm)
   Genes: A79E_RS21840

14. 3, 5-Bisphosphate Nucleotidase (BPNT), EC 3.1.3.7, 3.1.3.97
   H2O + adenosine 3,5-bismonophosphate(4-) => AMP + phosphate  (cytoplasm)
   Genes: A79E_RS23580

15. 3,5-Cyclic-nucleotide 5-nucleotidohydrolase (CNNH)
   3,5-Cyclic nucleotide + H2O <=> Nucleoside 5-phosphate  (cytoplasm)
   Genes: A79E_RS03485 or A79E_RS23195

16. ATPcytidine 5-Phosphotransferase (CYTDK1), EC 2.7.1.213, 2.7.1.48
   ATP + Cytidine => ADP + CMP + H+  (cytoplasm)
   Genes: A79E_RS08165 or WP_002912442.1 or A79E_RS04835 or WP_014907003.1

17. cytidine kinase (GTP) (CYTDK2), EC 2.7.1.213, 2.7.1.48
   Cytidine + GTP => CMP + GDP + H+  (cytoplasm)
   Genes: A79E_RS08165 or WP_002912442.1 or WP_014907003.1 or A79E_RS04835

18. Cytidylate Kinase (CMP) (CYTK1), EC 2.7.4.14, 2.7.4.25
   ATP + CMP <=> ADP + CDP  (cytoplasm)
   Genes: WP_041168980.1 or A79E_RS16980

19. Nucleoside-Diphosphate Kinase (ATP:CDP) (NDPK3), EC 2.7.4.6
   ATP + CDP <=> ADP + CTP  (cytoplasm)
   Genes: A79E_RS06440 or WP_004144312.1

20. dCTP deaminase (DCTPD2), EC 3.5.4.13
   CTP + H2O + H+ => Ammonium + UTP  (cytoplasm)
   Genes: WP_004151145.1 or A79E_RS08170

21. CTP Synthase (NH3) (CTPS1), EC 6.3.4.2
   ATP + Ammonium + UTP => ADP + CTP + 2 H+ + phosphate  (cytoplasm)
   Genes: A79E_RS05005 or A79E_RS15465 or A79E_RS02745 or WP_004144895.1

22. ribonucleoside-triphosphate reductase (CTP) (RNTR3), EC 1.17.4.2
   CTP + Reduced thioredoxin => dCTP + H2O + Oxidized thioredoxin  (cytoplasm)
   Genes: A79E_RS23390

23. dCTP deaminase (DCTPD), EC 3.5.4.13
   dCTP + H2O + H+ => dUTP + Ammonium  (cytoplasm)
   Genes: A79E_RS08170 or WP_004151145.1

24. Nucleoside-Diphosphate Kinase (ATP:dUDP) (NDPK6), EC 2.7.4.6
   ATP + dUDP <=> ADP + dUTP  (cytoplasm)
   Genes: A79E_RS06440 or WP_004144312.1

25. Nucleoside-Diphosphate Kinase (ATP:dCDP) (NDPK7), EC 2.7.4.6
   ATP + dCDP <=> ADP + dCTP  (cytoplasm)
   Genes: A79E_RS06440 or WP_004144312.1

26. UTPcytidine 5-phosphotransferase (CYTDK4), EC 2.7.1.48
   Cytidine + UTP => CMP + H+ + UDP  (cytoplasm)
   Genes: A79E_RS08165 or WP_002912442.1 or A79E_RS04835 or WP_014907003.1

27. Nucleoside-Diphosphate Kinase (ATP:UDP) (NDPK2), EC 2.7.4.6
   ATP + UDP <=> ADP + UTP  (cytoplasm)
   Genes: A79E_RS06440 or WP_004144312.1

28. ribonucleoside-triphosphate reductase (UTP) (RNTR4), EC 1.17.4.2
   Reduced thioredoxin + UTP => dUTP + H2O + Oxidized thioredoxin  (cytoplasm)
   Genes: A79E_RS23390

29. Ribonucleoside-Diphosphate Reductase (CDP) (RNDR3), EC 1.17.4.1
   CDP + Reduced thioredoxin => dCDP + H2O + Oxidized thioredoxin  (cytoplasm)
   Genes: A79E_RS07510 or (A79E_RS05625 and A79E_RS05620 and A79E_RS05615) or A79E_RS07515

30. Cytidylate Kinase (dCMP) (CYTK2), EC 2.7.4.13, 2.7.4.14, 2.7.4.25
   ATP + dCMP <=> ADP + dCDP  (cytoplasm)
   Genes: A79E_RS16980 or WP_041168980.1

31. Deoxyguanylate Kinase (dGMP:ATP) (DGK1), EC 2.7.4.12, 2.7.4.13, 2.7.4.8
   ATP + dGMP <=> ADP + dGDP  (cytoplasm)
   Genes: WP_002922664.1 or A79E_RS24190 or A79E_RS00600 or A79E_RS00600 or A79E_RS24190 or WP_002922664.1

32. Nucleoside-Diphosphate Kinase (ATP:dGDP) (NDPK5), EC 2.7.4.6
   ATP + dGDP <=> ADP + dGTP  (cytoplasm)
   Genes: A79E_RS06440 or WP_004144312.1

33. Nucleoside triphosphate tripolyhydrolase (NTPTP1), EC 3.1.5.1
   dGTP + H2O => Deoxyguanosine + triphosphate(5-)  (cytoplasm)
   Genes: WP_004145871.1

34. adenylate kinase (Inorganic triphosphate) (ADK2), EC 2.7.4.3
   AMP + triphosphate(5-) <=> ADP + Diphosphate  (cytoplasm)
   Genes: A79E_RS19660 or WP_002892184.1 or WP_004180132.1

35. Deoxyuridine Kinase (ATP:Deoxyuridine) (DURIK1), EC 2.7.1.145, 2.7.1.21
   ATP + Deoxyuridine => ADP + dUMP + H+  (cytoplasm)
   Genes: A79E_RS10455 or WP_002910100.1 or WP_002915158.1

36. Thymidylate Synthase (TMDS), EC 2.1.1.45
   dUMP + 5,10-Methylenetetrahydrofolate => 7,8-Dihydrofolate + dTMP  (cytoplasm)
   Genes: WP_002915933.1 or A79E_RS04500

37. DTMP Kinase (DTMPK), EC 2.7.4.12, 2.7.4.13, 2.7.4.9
   ATP + dTMP => ADP + dTDP  (cytoplasm)
   Genes: WP_002900674.1 or A79E_RS16150

38. Nucleoside-Diphosphate Kinase (ATP:dTDP) (NDPK4), EC 2.7.4.6
   ATP + dTDP <=> ADP + dTTP  (cytoplasm)
   Genes: A79E_RS06440 or WP_004144312.1

39. ATP:dUMP Phosphotransferase (URIDK3), EC 3.2.1.18
   ATP + dUMP <=> ADP + dUDP  (cytoplasm)
   Genes: WP_002922664.1 or A79E_RS24190 or A79E_RS00600

40. Deoxyuridine Phosphorylase (DURIPP), EC 2.4.2.1, 2.4.2.2, 2.4.2.3, 2.4.2.4
   Deoxyuridine + phosphate <=> 2-Deoxy-D-ribose 1-phosphate + uracil  (cytoplasm)
   Genes: A79E_RS22115 or WP_002887789.1

41. guanosine-5-triphosphate,3-diphosphate diphosphatase (GTPDPDP), EC 3.6.1.40
   Guanosine 3-diphosphate 5-triphosphate + H2O => H+ + phosphate + Guanosine 3,5-bis(diphosphate)  (cytoplasm)
   Genes: A79E_RS25275 or WP_002883220.1

42. guanosine-3,5-bis(diphosphate) 3-diphosphatase (PPGPPDP), EC 3.1.7.2
   H2O + Guanosine 3,5-bis(diphosphate) => GDP + Diphosphate  (cytoplasm)
   Genes: A79E_RS00590 or A79E_RS04995

43. Inosine hydrolase (INSH), EC 3.2.2.8
   H2O + Inosine => Hypoxanthine + D-ribose  (cytoplasm)
   Genes: A79E_RS12000 or A79E_RS21905 or WP_004173907.1

44. Nucleoside-Diphosphate Kinase (ATP:GDP) (NDPK1), EC 2.7.4.6
   ATP + GDP <=> ADP + GTP  (cytoplasm)
   Genes: A79E_RS06440 or WP_004144312.1

45. Nucleoside-Diphosphate Kinase (ATP:DIDP) (NDPK10), EC 2.7.4.6
   ATP + dIDP <=> ADP + dITP(4-)  (cytoplasm)
   Genes: WP_004144312.1

46. ATP:nucleoside-phosphate phosphotransferase (NPPH)
   ATP + Nucleoside phosphate <=> ADP + Nucleoside diphosphate  (cytoplasm)
   Genes: A79E_RS00600 or A79E_RS24190 or WP_002922664.1

47. 5-Nucleotidase (dAMP) (NTD6), EC 3.1.3.5, 3.1.3.89
   dAMP(2-) + H2O => 2-deoxyadenosine + phosphate  (cytoplasm)
   Genes: A79E_RS19625 or A79E_RS25495

48. 5-Nucleotidase (AMP) (NTD7), EC 3.1.3.5
   AMP + H2O => Adenosine + phosphate  (cytoplasm)
   Genes: A79E_RS25495 or A79E_RS19625

49. Adenosine Kinase (ADNK1), EC 2.7.1.20, 2.7.1.74
   Adenosine + ATP => ADP + AMP + H+  (cytoplasm)
   Genes: WP_002888649.1 or A79E_RS21520

50. 5-Nucleotidase (dGMP) (NTD8), EC 3.1.3.5, 3.1.3.89
   dGMP + H2O => Deoxyguanosine + phosphate  (cytoplasm)
   Genes: A79E_RS25495 or A79E_RS19625

51. 3, 5-Cyclic-Nucleotide Phosphodiesterase (PDE4), EC 3.1.4.17, 3.1.4.35
   3,5-cyclic GMP(1-) + H2O => GMP + H+  (cytoplasm)
   Genes: A79E_RS03485 or A79E_RS23195

52. Guanylate Kinase (GMP:ATP) (GK1), EC 2.7.4.8
   ATP + GMP <=> ADP + GDP  (cytoplasm)
   Genes: WP_002922664.1 or A79E_RS24190 or A79E_RS00600 or WP_002922664.1 or A79E_RS24190 or A79E_RS00600

53. guanylate kinase (GMPdATP) (GK2), EC 2.7.4.8
   dATP + GMP <=> dADP + GDP  (cytoplasm)
   Genes: WP_002922664.1 or A79E_RS00600 or A79E_RS24190

54. Nucleoside-Diphosphate Kinase (ATP:dADP) (NDPK8), EC 2.7.4.6
   ATP + dADP <=> ADP + dATP  (cytoplasm)
   Genes: A79E_RS06440 or WP_004144312.1

55. ATP:AMP Phosphotransferase Ec:2.7.4.11 (r0345)
   ATP + dAMP(2-) <=> ADP + dADP  (cytoplasm)
   Genes: WP_004180132.1 or A79E_RS19660 or WP_002892184.1

56. GMP Reductase (GMPR), EC 1.7.1.7
   GMP + 2 H+ + NADPH => IMP + NADP+ + Ammonium  (cytoplasm)
   Genes: A79E_RS21510

57. Adenylosuccinate Synthase (ADSS), EC 6.3.4.4
   L-aspartate + GTP + IMP => N6-(1,2-Dicarboxyethyl)-AMP + GDP + 2 H+ + phosphate  (cytoplasm)
   Genes: WP_002885665.1 or A79E_RS23735

58. IMP Dehydrogenase (IMPD), EC 1.1.1.205
   H2O + IMP + NAD+ => H+ + NADH + Xanthosine 5-phosphate  (cytoplasm)
   Genes: A79E_RS06495 or WP_004151980.1

59. 5-Nucleotidase (XMP) (NTD10), EC 3.1.3.5
   H2O + Xanthosine 5-phosphate => phosphate + xanthosine  (cytoplasm)
   Genes: A79E_RS19625 or A79E_RS25495

60. Xanthosine hydrolase (XTSNH), EC 3.2.2.8
   H2O + xanthosine => D-ribose + Xanthine  (cytoplasm)
   Genes: A79E_RS21905 or A79E_RS12000

61. Guanosine Aminohydrolase (r1384), EC 3.5.4.15
   Guanosine + H2O + H+ <=> Ammonium + xanthosine  (cytoplasm)
   Genes: A79E_RS08335

62. 5-Nucleotidase (GMP) (NTD9), EC 3.1.3.5
   GMP + H2O => Guanosine + phosphate  (cytoplasm)
   Genes: A79E_RS19625 or A79E_RS25495

63. Guanosine ribohydrolase (GNNUC), EC 3.2.2.1
   Guanosine + H2O => Guanine + D-ribose  (cytoplasm)
   Genes: A79E_RS21905 or A79E_RS12000

64. guanosine kinase (GSNK), EC 2.7.1.73
   ATP + Guanosine => ADP + GMP + H+  (cytoplasm)
   Genes: A79E_RS19650

65. Ribonucleoside-Diphosphate Reductase (ADP) (RNDR1), EC 1.17.4.1
   ADP + Reduced thioredoxin => dADP + H2O + Oxidized thioredoxin  (cytoplasm)
   Genes: A79E_RS07510 or (A79E_RS05615 and A79E_RS05620 and A79E_RS05625) or A79E_RS07515

66. Ribonucleoside-Diphosphate Reductase (GDP) (RNDR2), EC 1.17.4.1
   GDP + Reduced thioredoxin => dGDP + H2O + Oxidized thioredoxin  (cytoplasm)
   Genes: A79E_RS07510 or (A79E_RS05625 and A79E_RS05620 and A79E_RS05615) or A79E_RS07515

67. Ribonucleoside-Diphosphate Reductase (UDP) (RNDR4), EC 1.17.4.1
   Reduced thioredoxin + UDP => dUDP + H2O + Oxidized thioredoxin  (cytoplasm)
   Genes: A79E_RS07510 or (A79E_RS05615 and A79E_RS05620 and A79E_RS05625) or A79E_RS07515

68. ribonucleoside-triphosphate reductase (ATP) (RNTR1), EC 1.17.4.2
   ATP + Reduced thioredoxin => dATP + H2O + Oxidized thioredoxin  (cytoplasm)
   Genes: A79E_RS23390

69. ribonucleoside-triphosphate reductase (GTP) (RNTR2), EC 1.17.4.2
   GTP + Reduced thioredoxin => dGTP + H2O + Oxidized thioredoxin  (cytoplasm)
   Genes: A79E_RS23390

70. Sulfate Adenylyltransferase (SADT), EC 2.7.7.4
   ATP + H+ + sulfate => 5-adenylyl sulfate(2-) + Diphosphate  (cytoplasm)
   Genes: A79E_RS05065 or WP_002915160.1 or A79E_RS05070

71. Adenylyl-Sulfate Kinase (ADSK), EC 2.7.1.25
   5-adenylyl sulfate(2-) + ATP => ADP + H+ + Phosphoadenosine phosphosulfate  (cytoplasm)
   Genes: A79E_RS05075

72. Thymidine Kinase (ATP:Thymidine) (TMDK1), EC 2.7.1.145, 2.7.1.21
   ATP + Thymidine => ADP + dTMP + H+  (cytoplasm)
   Genes: WP_002910100.1 or A79E_RS10455 or WP_002915158.1

73. UMP Kinase (UMPK), EC 2.7.4.14, 2.7.4.22, 2.7.4.4
   ATP + UMP <=> ADP + UDP  (cytoplasm)
   Genes: WP_002892184.1 or A79E_RS19660 or WP_004180132.1 or WP_002922664.1 or A79E_RS24190 or A79E_RS00600

74. ITPcytidine 5-phosphotransferase (CYTDK3), EC 2.7.4.14
   Cytidine + ITP(3-) => CMP + H+ + IDP(3-)  (cytoplasm)
   Genes: A79E_RS16980 or WP_041168980.1 or WP_014907003.1 or A79E_RS04835

75. Nucleoside-Diphosphate Kinase (ATP:IDP) (NDPK9), EC 2.7.4.6
   ATP + IDP(3-) <=> ADP + ITP(3-)  (cytoplasm)
   Genes: A79E_RS06440 or WP_004144312.1